Bifidobacterium_bifidum (ChildrenGutMicrobialGEMs): Folate biosynthesis
Organism: Bifidobacterium bifidum
13 reactions.

- H2O + GTP => Formamidopyrimidine nucleoside triphosphate in the cyrosol. GTP 7,8-8,9-dihydrolase (EC 3.5.4.16), no gene assigned.
- H2O + Formamidopyrimidine nucleoside triphosphate <=> H+ + 2,5-Diaminopyrimidine nucleoside triphosphate + Formate in the cyrosol. Formamidopyrimidine nucleoside triphosphate 7,8-8,9-dihydrolase (EC 3.5.4.16), no gene assigned.
- 2,5-Diaminopyrimidine nucleoside triphosphate <=> 2,5-Diamino-6-(5'-triphosphoryl-3',4'-trihydroxy-2'-oxopentyl)- amino-4-oxopyrimidine in the cyrosol. GTP 7,8-8,9-dihydrolase (EC 3.5.4.16), no gene assigned.
- 2,5-Diamino-6-(5'-triphosphoryl-3',4'-trihydroxy-2'-oxopentyl)- amino-4-oxopyrimidine => H2O + 7,8-Dihydroneopterin 3'-triphosphate in the cyrosol. 2-Amino-4-hydroxy-6-(erythro-1,2,3-trihydroxypropyl) (EC 3.5.4.16), no gene assigned.
- 3 H2O + 7,8-Dihydroneopterin 3'-triphosphate => 3 H+ + 3 Phosphate + Dihydroneopterin in the cyrosol. 2-Amino-4-hydroxy-6-(erythro-1,2,3-trihydroxypropyl) (EC 3.1.3.1), no gene assigned.
- Dihydroneopterin <=> 6-hydroxymethyl dihydropterin + Glycolaldehyde in the cyrosol. 2-Amino-4-hydroxy-6-(D-erythro-1,2,3-trihydroxypropyl)-7,8- (EC 4.1.2.25), no gene assigned.
- ABEE + 6-hydroxymethyl dihydropterin <=> H2O + Dihydropteroate in the cyrosol. 2-Amino-4-hydroxy-6-hydroxymethyl-7,8-dihydropteridine:4- (EC 2.5.1.15), no gene assigned.
- ATP + L-Glutamate + Dihydropteroate => H+ + ADP + Phosphate + Dihydrofolate in the cyrosol. 7,8-dihydropteroate:L-glutamate ligase (ADP-forming) (EC 6.3.2.12), no gene assigned.
- ATP + 6-hydroxymethyl dihydropterin <=> AMP + 2-Amino-4-hydroxy-6-hydroxymethyl-7-8-dihydropteridinediphosphate in the cyrosol. ATP:2-amino-4-hydroxy-6-hydroxymethyl-7,8-dihydropteridine (EC 2.7.6.3), no gene assigned.
- ABEE + 2-Amino-4-hydroxy-6-hydroxymethyl-7-8-dihydropteridinediphosphate => PPi + Dihydropteroate in the cyrosol. 2-Amino-4-hydroxy-6-hydroxymethyl-7,8-dihydropteridine- (EC 2.5.1.15), no gene assigned.
- L-Glutamine + Chorismate <=> L-Glutamate + ADC in the cyrosol. chorismate:L-glutamine aminotransferase (EC 2.6.1.85), no gene assigned.
- ATP + L-Glutamate + Tetrahydrofolate => H+ + ADP + Phosphate + THF-L-glutamate in the cyrosol. Tetrahydrofolate:L-glutamate gamma-ligase (ADP-forming) (EC 6.3.2.17), no gene assigned.
- ADC => H+ + Pyruvate + ABEE in the cyrosol. 4-amino-4-deoxychorismate pyruvate-lyase (EC 4.1.3.38), no gene assigned.